Glycine, serine and threonine metabolism in an organism or community that the file does not name
Subsystem of bin25.fa_assembly.RAST.mdl (vicru93/Community-scale-metabolic-modelling-in-AD), a genome-scale metabolic model of an organism or community that the file does not name. It holds 15 reactions and 27 genes.
The model file names no subsystems; reactions are grouped by the subsystem or pathway that their identifiers have in BiGG, VMH, KEGG or MetaCyc, so a group may be only a fragment of its pathway.

1. ATP:L-aspartate 4-phosphotransferase, EC 2.7.2.4
   ATP + L-Aspartate <=> ADP + 4-Phospho-L-aspartate  (cytosol)
   Genes: bin25.fa_assembly.RAST.CDS.921

2. L-Aspartate-4-semialdehyde:NADP+ oxidoreductase (phosphorylating), EC 1.2.1.11
   NADPH + H+ + 4-Phospho-L-aspartate => NADP + Phosphate + L-Aspartate4-semialdehyde  (cytosol)

3. L-Homoserine:NAD+ oxidoreductase, EC 1.1.1.3
   NAD + L-Homoserine <=> NADH + H+ + L-Aspartate4-semialdehyde  (cytosol)
   Genes: bin25.fa_assembly.RAST.CDS.921

4. L-Homoserine:NADP+ oxidoreductase, EC 1.1.1.3
   NADP + L-Homoserine <=> NADPH + H+ + L-Aspartate4-semialdehyde  (cytosol)
   Genes: bin25.fa_assembly.RAST.CDS.921

5. Sarcosine:oxygen oxidoreductase (demethylating), EC 1.5.3.1
   H2O + O2 + Sarcosine => H2O2 + Glycine + Formaldehyde  (cytosol)
   Genes: bin25.fa_assembly.RAST.CDS.607_mRNA and bin25.fa_assembly.RAST.CDS.607

6. 5,10-Methylenetetrahydrofolate:glycine hydroxymethyltransferase, EC 2.1.2.1
   H2O + Glycine + 5-10-Methylenetetrahydrofolate <=> L-Serine + Tetrahydrofolate  (cytosol)
   Genes: bin25.fa_assembly.RAST.CDS.1234 and bin25.fa_assembly.RAST.CDS.1234_mRNA

7. L-serine ammonia-lyase, EC 4.3.1.17, 4.3.1.19
   L-Serine => NH3 + Pyruvate  (cytosol)
   Genes: bin25.fa_assembly.RAST.CDS.2059

8. L-Serine:glyoxylate aminotransferase, EC 2.6.1.45
   Glyoxalate + L-Serine <=> Glycine + Hydroxypyruvate  (cytosol)
   Genes: bin25.fa_assembly.RAST.CDS.460 and bin25.fa_assembly.RAST.CDS.460_mRNA

9. Acetyl-CoA:glycine C-acetyltransferase, EC 2.3.1.29
   Acetyl-CoA + Glycine => CoA + L-2-Amino-acetoacetate  (cytosol)
   Genes: bin25.fa_assembly.RAST.CDS.1977 and bin25.fa_assembly.RAST.CDS.1327 and bin25.fa_assembly.RAST.CDS.1327_mRNA and bin25.fa_assembly.RAST.CDS.1977_mRNA and bin25.fa_assembly.RAST.CDS.1577_mRNA and bin25.fa_assembly.RAST.CDS.1577

10. L-Threonine:NAD+ oxidoreductase, EC 1.1.1.103
   NAD + L-Threonine <=> NADH + H+ + L-2-Amino-acetoacetate  (cytosol)
   Genes: bin25.fa_assembly.RAST.CDS.1976

11. ATP:L-homoserine O-phosphotransferase, EC 2.7.1.39
   ATP + L-Homoserine => ADP + H+ + O-Phospho-L-homoserine  (cytosol)
   Genes: bin25.fa_assembly.RAST.CDS.919 and bin25.fa_assembly.RAST.CDS.919_mRNA

12. O-phospho-L-homoserine phosphate-lyase (adding water;L-threonine-forming), EC 4.2.99.2, 4.2.3.1
   H2O + O-Phospho-L-homoserine => Phosphate + L-Threonine  (cytosol)
   Genes: bin25.fa_assembly.RAST.CDS.920_mRNA and bin25.fa_assembly.RAST.CDS.230_mRNA and bin25.fa_assembly.RAST.CDS.230 and bin25.fa_assembly.RAST.CDS.920

13. D-serine ammonia-lyase, EC 4.3.1.18
   D-Serine => NH3 + Pyruvate  (cytosol)
   Genes: bin25.fa_assembly.RAST.CDS.1997

14. choline dehydrogenase, EC 1.1.1.1
   NAD + Choline <=> NADH + H+ + Betaine aldehyde  (cytosol)
   Genes: bin25.fa_assembly.RAST.CDS.414_mRNA and bin25.fa_assembly.RAST.CDS.414 and bin25.fa_assembly.RAST.CDS.1374 and bin25.fa_assembly.RAST.CDS.1374_mRNA and bin25.fa_assembly.RAST.CDS.581

15. L-serine hydro-lyase (adding hydrogen sulfide, L-cysteine-forming), EC 4.2.1.22
   H2O + L-Cysteine => L-Serine + H+ + H2S  (cytosol)

Genes: bin25.fa_assembly.RAST.CDS.2059, bin25.fa_assembly.RAST.CDS.921, bin25.fa_assembly.RAST.CDS.1234, bin25.fa_assembly.RAST.CDS.1234_mRNA, bin25.fa_assembly.RAST.CDS.607_mRNA, bin25.fa_assembly.RAST.CDS.607, bin25.fa_assembly.RAST.CDS.460, bin25.fa_assembly.RAST.CDS.460_mRNA, bin25.fa_assembly.RAST.CDS.919, bin25.fa_assembly.RAST.CDS.919_mRNA, bin25.fa_assembly.RAST.CDS.920_mRNA, bin25.fa_assembly.RAST.CDS.230_mRNA, bin25.fa_assembly.RAST.CDS.230, bin25.fa_assembly.RAST.CDS.920, bin25.fa_assembly.RAST.CDS.1976, bin25.fa_assembly.RAST.CDS.1997, bin25.fa_assembly.RAST.CDS.414_mRNA, bin25.fa_assembly.RAST.CDS.414, bin25.fa_assembly.RAST.CDS.1374, bin25.fa_assembly.RAST.CDS.1374_mRNA, bin25.fa_assembly.RAST.CDS.581, bin25.fa_assembly.RAST.CDS.1977, bin25.fa_assembly.RAST.CDS.1327, bin25.fa_assembly.RAST.CDS.1327_mRNA, bin25.fa_assembly.RAST.CDS.1977_mRNA, bin25.fa_assembly.RAST.CDS.1577_mRNA, bin25.fa_assembly.RAST.CDS.1577